Pathway: Ubiquinone and other terpenoid-quinone biosynthesis - Alteromonas macleodii Balearic Sea AD45
KEGG pathway amb00130
Organism: Alteromonas macleodii Balearic Sea AD45 (Prokaryotes > Bacteria > other Gammaproteobacteria > Alteromonas)
The steps and any description are KEGG's general ones. This genome's genes are matched to them by orthology.
Class: Metabolism > Metabolism of cofactors and vitamins

## Ubiquinone biosynthesis, prokaryotes, chorismate (+ polyprenyl-PP) => ubiquinol (module M00117, complete in this genome)
1. Chorismate <=> 4-Hydroxybenzoate. 4-Hydroxybenzoate + Pyruvate <=> Chorismate (R01302, EC 4.1.3.40). Catalysed by chorismate lyase: AMBAS45_00330.
2. 4-Hydroxybenzoate + all-trans-Polyprenyl diphosphate => 4-Hydroxy-3-polyprenylbenzoate. all-trans-Polyprenyl diphosphate + 4-Hydroxybenzoate <=> 4-Hydroxy-3-polyprenylbenzoate + Diphosphate (R05000, EC 2.5.1.39). Catalysed by 4-hydroxybenzoate polyprenyltransferase: AMBAS45_00335.
3. 4-Hydroxy-3-polyprenylbenzoate => 2-Polyprenylphenol. 2-Polyprenylphenol + CO2 <=> 4-Hydroxy-3-polyprenylbenzoate (R04985, EC 4.1.1.98). Catalysed by 4-hydroxy-3-polyprenylbenzoate decarboxylase: AMBAS45_17340; flavin prenyltransferase: AMBAS45_00825.
4. 2-Polyprenylphenol => 2-Polyprenyl-6-hydroxyphenol. 2-Polyprenylphenol + NADPH + H+ + Oxygen <=> 2-Polyprenyl-6-hydroxyphenol + NADP+ + H2O (R08768, EC 1.14.13.240). Catalysed by 2-polyprenylphenol 6-hydroxylase: AMBAS45_14440.
5. 2-Polyprenyl-6-hydroxyphenol => 2-Polyprenyl-6-methoxyphenol. 2-Polyprenyl-6-hydroxyphenol + S-Adenosyl-L-methionine <=> 2-Polyprenyl-6-methoxyphenol + S-Adenosyl-L-homocysteine (R08769, EC 2.1.1.222). Catalysed by 2-polyprenyl-6-hydroxyphenyl methylase / 3-demethylubiquinone-9 3-methyltransferase: AMBAS45_10550, AMBAS45_18165.
6. 2-Polyprenyl-6-methoxyphenol => 2-Methoxy-6-all-trans-polyprenyl-1,4-benzoquinol. 2-Polyprenyl-6-methoxyphenol + Oxygen <=> 2-Methoxy-6-all-trans-polyprenyl-1,4-benzoquinol + H2O (R12658, EC 1.14.13.-). Catalysed by 2-octaprenyl-6-methoxyphenol hydroxylase: AMBAS45_14445.
7. 2-Methoxy-6-all-trans-polyprenyl-1,4-benzoquinol => 5-Methoxy-2-methyl-3-(all-trans-polyprenyl)benzene-1,4-diol. S-Adenosyl-L-methionine + 2-Methoxy-6-all-trans-polyprenyl-1,4-benzoquinol <=> S-Adenosyl-L-homocysteine + 5-Methoxy-2-methyl-3-(all-trans-polyprenyl)benzene-1,4-diol (R09737, EC 2.1.1.201). Catalysed by demethylmenaquinone methyltransferase / 2-methoxy-6-polyprenyl-1,4-benzoquinol methylase: AMBAS45_17425.
8. 5-Methoxy-2-methyl-3-(all-trans-polyprenyl)benzene-1,4-diol => 3-Demethylubiquinol. 5-Methoxy-2-methyl-3-(all-trans-polyprenyl)benzene-1,4-diol + Reduced acceptor + Oxygen <=> 3-Demethylubiquinol + Acceptor + H2O (R12067, EC 1.14.99.60). Catalysed by 3-demethoxyubiquinol 3-hydroxylase: AMBAS45_07095; 3-demethoxyubiquinol 3-hydroxylase: AMBAS45_08805.
9. 3-Demethylubiquinol => Ubiquinol. S-Adenosyl-L-methionine + 3-Demethylubiquinol <=> S-Adenosyl-L-homocysteine + Ubiquinol (R12657, EC 2.1.1.64). Catalysed by 2-polyprenyl-6-hydroxyphenyl methylase / 3-demethylubiquinone-9 3-methyltransferase: AMBAS45_10550, AMBAS45_18165.

## Further reactions
Demethylmenaquinol => Menaquinol. Demethylmenaquinol + S-Adenosyl-L-methionine <=> Menaquinol + S-Adenosyl-L-homocysteine (R09736, EC 2.1.1.163). Catalysed by demethylmenaquinone methyltransferase / 2-methoxy-6-polyprenyl-1,4-benzoquinol methylase: AMBAS45_17425.
Phylloquinone => Phylloquinol. Phylloquinone + NADH + H+ <=> Phylloquinol + NAD+ (R03816, EC 1.6.5.2). Catalysed by NAD(P)H dehydrogenase (quinone): AMBAS45_10650.
Links 2-Polyprenyl-3-methyl-6-methoxy-1,4-benzoquinone and 2-Polyprenyl-3-methyl-5-hydroxy-6-methoxy-1,4-benzoquinone. 2-Polyprenyl-3-methyl-6-methoxy-1,4-benzoquinone + Reduced acceptor + Oxygen <=> 2-Polyprenyl-3-methyl-5-hydroxy-6-methoxy-1,4-benzoquinone + Acceptor + H2O (R08775, EC 1.14.13.-). Catalysed by 3-demethoxyubiquinol 3-hydroxylase: AMBAS45_07095; 3-demethoxyubiquinol 3-hydroxylase: AMBAS45_08805.
Menaquinone => Menaquinol. Menaquinone + H+ + NADH <=> Menaquinol + NAD+ (R02964, EC 1.6.5.2). Catalysed by NAD(P)H dehydrogenase (quinone): AMBAS45_10650.
3-(4-Hydroxyphenyl)pyruvate => Homogentisate. 3-(4-Hydroxyphenyl)pyruvate + Oxygen <=> Homogentisate + CO2 (R02521, EC 1.13.11.27). Catalysed by 4-hydroxyphenylpyruvate dioxygenase: AMBAS45_07380.
2-Polyprenyl-6-methoxyphenol + Oxygen <=> 2-Polyprenyl-6-methoxy-1,4-benzoquinone + H2O (R08773, EC 1.14.13.-). Catalysed by 2-octaprenyl-6-methoxyphenol hydroxylase: AMBAS45_14445.
2-Polyprenyl-6-methoxy-1,4-benzoquinone + S-Adenosyl-L-methionine <=> 2-Polyprenyl-3-methyl-6-methoxy-1,4-benzoquinone + S-Adenosyl-L-homocysteine (R08774). Catalysed by demethylmenaquinone methyltransferase / 2-methoxy-6-polyprenyl-1,4-benzoquinol methylase: AMBAS45_17425.

## Modules complete in this genome
Ubiquinone biosynthesis, prokaryotes, chorismate (+ polyprenyl-PP) => ubiquinol (M00117)
